626937.0 (lanl/friendlyNets): Transport
Organism: Christensenella minuta
72 reactions and 70 genes.
The model file names no subsystems; reactions are grouped by the subsystem or pathway that their identifiers have in BiGG, VMH, KEGG or MetaCyc, so a group may be only a fragment of its pathway.

1. D-galactose transport via ABC system
   Galactose [extracellular space] + H2O [cytosol] + ATP [cytosol] -> Galactose [cytosol] + ADP [cytosol] + Phosphate [cytosol] + H+ [cytosol]
   Genes: WP_197502971.1 or B1H56_RS07785

2. Transport of succinate, extracellular, EC 2.A.56.-.-
   Succinate [extracellular space] + H+ [extracellular space] <-> Succinate [cytosol] + H+ [cytosol]
   Genes: B1H56_RS04665

3. Lead (Pb+2) ABC transporter
   Pb [cytosol] + H2O [cytosol] + ATP [cytosol] -> Pb [extracellular space] + ADP [cytosol] + Phosphate [cytosol] + H+ [cytosol]
   Genes: WP_066520034.1 or B1H56_RS07825

4. D-xylose transport via ABC system
   Xylose [extracellular space] + H2O [cytosol] + ATP [cytosol] -> Xylose [cytosol] + ADP [cytosol] + Phosphate [cytosol] + H+ [cytosol]
   Genes: B1H56_RS09815 or B1H56_RS09825

5. phosphate ABC transporter permease protein
   PPi [cytosol] + H+ [cytosol] -> PPi [extracellular space] + H+ [extracellular space]
   Genes: B1H56_RS00540

6. Na+/Proline-L symporter
   L-Proline [extracellular space] + Na+ [extracellular space] <-> L-Proline [cytosol] + Na+ [cytosol]
   Genes: putP

7. Cadmium-translocating P-type ATPase, EC 3.6.3.3, 3.6.3.46, 3.A.3.-.-
   Cd2+ [cytosol] + H2O [cytosol] + ATP [cytosol] -> Cd2+ [extracellular space] + ADP [cytosol] + Phosphate [cytosol] + H+ [cytosol]
   Genes: WP_066520034.1 or B1H56_RS07825

8. Cob(1)alamin transport via ABC system (periplasm), EC 3.6.3.33
   Cbl [extracellular space] + H2O [cytosol] + ATP [cytosol] -> Cbl [cytosol] + ADP [cytosol] + Phosphate [cytosol] + H+ [cytosol]
   Genes: B1H56_RS10525

9. ATP phosphohydrolase (glycerol-3-phosphate-importing), EC 3.6.3.20, 7.6.2.j
   Glycerol-3-phosphate [extracellular space] + H2O [cytosol] + ATP [cytosol] -> ADP [cytosol] + Phosphate [cytosol] + H+ [cytosol] + Glycerol-3-phosphate [cytosol]
   Genes: B1H56_RS05105

10. H2Ot5
   H2O [cytosol] -> H2O [extracellular space]
   Genes: B1H56_RS10705

11. chromate transport out via proton antiport, EC 2.A.51.-.-
   chromate [cytosol] + H+ [extracellular space] <-> chromate [extracellular space] + H+ [cytosol]
   Genes: B1H56_RS10670

12. Ammonia transport via diffusion
   NH3 [extracellular space] <-> NH3 [cytosol]
   Genes: B1H56_RS02015

13. potassium irreversible transport via proton symporter, EC 2.A.37.-.-
   K+ [extracellular space] + H+ [extracellular space] <-> K+ [cytosol] + H+ [cytosol]
   Genes: B1H56_RS02365 or trkA

14. phosphate-transporting ATPase, EC 3.6.3.27, 3.A.1.7.-, 7.3.2.1
   Phosphate [extracellular space] + H2O [cytosol] + ATP [cytosol] -> ADP [cytosol] + 2 Phosphate [cytosol] + H+ [cytosol]
   Genes: pstB or B1H56_RS12240 or B1H56_RS06565 or B1H56_RS12115 or B1H56_RS05610 or B1H56_RS11290 or B1H56_RS10685 or WP_242862057.1 or pstC or B1H56_RS02610

15. 4-aminobutyrate/glutamate antiport (periplasm)
   L-Glutamate [extracellular space] + GABA [cytosol] <-> GABA [extracellular space] + L-Glutamate [cytosol]
   Genes: B1H56_RS07525

16. spermidine transport via ABC system, EC 3.6.3.31
   Spermidine [extracellular space] + H2O [cytosol] + ATP [cytosol] -> Spermidine [cytosol] + ADP [cytosol] + Phosphate [cytosol] + H+ [cytosol]
   Genes: B1H56_RS00880 or B1H56_RS00875 or B1H56_RS00865 or B1H56_RS00870

17. acetate reversible transport via proton symport, EC 2.A.1.13.-
   Acetate [extracellular space] + H+ [extracellular space] <-> Acetate [cytosol] + H+ [cytosol]
   Genes: B1H56_RS04665

18. putrescine transport via ABC system, EC 3.6.3.31
   Putrescine [extracellular space] + H2O [cytosol] + ATP [cytosol] -> Putrescine [cytosol] + ADP [cytosol] + Phosphate [cytosol] + H+ [cytosol]
   Genes: B1H56_RS00880 or B1H56_RS00875 or B1H56_RS00865 or B1H56_RS00870

19. riboflavin transport in via proton symport
   Riboflavin [extracellular space] + H+ [extracellular space] <-> H+ [cytosol] + Riboflavin [cytosol]
   Genes: B1H56_RS05280

20. L-arabinose transport via ABC system
   L-Arabinose [extracellular space] + H2O [cytosol] + ATP [cytosol] -> ADP [cytosol] + Phosphate [cytosol] + H+ [cytosol] + L-Arabinose [cytosol]
   Genes: B1H56_RS13790 or B1H56_RS13435

21. K(+)-importing ATPase, EC 3.6.3.10, 3.6.3.12, 7.2.2.d
   H2O [cytosol] + ATP [cytosol] + K+ [extracellular space] -> ADP [cytosol] + Phosphate [cytosol] + H+ [cytosol] + K+ [cytosol]
   Genes: kdpC or kdpA or kdpB

22. iron (II) transport via diffusion (extracellular to periplasm)
   Fe2+ [cytosol] <-> Fe2+ [extracellular space]
   Genes: WP_242862018.1 or feoB

23. monosaccharide-transporting ATPase, EC 3.6.3.17
   Thyminose [extracellular space] + H2O [cytosol] + ATP [cytosol] -> Thyminose [cytosol] + ADP [cytosol] + Phosphate [cytosol] + H+ [cytosol]
   Genes: (B1H56_RS11430 or B1H56_RS11955) and (B1H56_RS00175 or B1H56_RS10010 or B1H56_RS00445 or B1H56_RS11110 or B1H56_RS12370 or B1H56_RS07590 or B1H56_RS01185 or B1H56_RS11095 or B1H56_RS02080 or B1H56_RS01970 or B1H56_RS00440 or B1H56_RS07320 or B1H56_RS11975)

24. Maltose-ABC transport, EC 3.6.3.18, 3.6.3.19, 3.A.1.1.-
   Maltose [extracellular space] + H2O [cytosol] + ATP [cytosol] -> ADP [cytosol] + Phosphate [cytosol] + H+ [cytosol] + Maltose [cytosol]
   Genes: B1H56_RS14135

25. Inorganic phosphate transporter, EC 2.A.20.-.-
   Phosphate [cytosol] + H+ [cytosol] -> Phosphate [extracellular space] + H+ [extracellular space]
   Genes: B1H56_RS00540

26. Proton sodium antiport
   H+ [cytosol] + Na+ [extracellular space] <-> H+ [extracellular space] + Na+ [cytosol]
   Genes: B1H56_RS12170 or B1H56_RS12170

27. cobalt (Co+2) transport via diffusion (extracellular to periplasm)
   Co2+ [cytosol] <-> Co2+ [extracellular space]
   Genes: B1H56_RS05525 or B1H56_RS01545

28. Nitrate reductase (Ubiquinol-8) (periplasm), EC 1.7.99.4
   Nitrate [cytosol] + 2 H+ [cytosol] + Ubiquinol-8 [cytosol] -> H2O [cytosol] + 2 H+ [extracellular space] + Nitrite [cytosol] + Ubiquinone-8 [cytosol]
   Genes: B1H56_RS09135

29. Nitrate reductase cytochrome-c type (2 protons translocated)
   Cytochrome-C-red [cytosol] + 3 H+ [extracellular space] + Nitrate [cytosol] <-> Cytochrome-C-ox [cytosol] + H2O [cytosol] + Nitrite [cytosol]
   Genes: B1H56_RS09135

30. Mercury (Hg+2) ABC transporter (periplasm)
   Hg2+ [cytosol] + H2O [cytosol] + ATP [cytosol] -> Hg2+ [extracellular space] + ADP [cytosol] + Phosphate [cytosol] + H+ [cytosol]
   Genes: WP_066520034.1 or B1H56_RS07825

31. phosphate transport in/out via three Na+ symporter, EC 2.A.58.-.-
   Phosphate [extracellular space] + 3 Na+ [extracellular space] <-> Phosphate [cytosol] + 3 Na+ [cytosol]
   Genes: B1H56_RS08055

32. Biotin ABC transporter
   BIOT [extracellular space] + H2O [cytosol] + ATP [cytosol] -> ADP [cytosol] + Phosphate [cytosol] + H+ [cytosol] + BIOT [cytosol]
   Genes: B1H56_RS06420

33. Vitamin ABC transport
   Vitamin B12 [extracellular space] + H2O [cytosol] + ATP [cytosol] -> Vitamin B12 [cytosol] + ADP [cytosol] + Phosphate [cytosol] + H+ [cytosol]
   Genes: B1H56_RS10525

34. Uracil permease, EC 2.A.40.-.-
   Uracil [extracellular space] + H+ [extracellular space] <-> H+ [cytosol] + Uracil [cytosol]
   Genes: B1H56_RS04985 or B1H56_RS04985

35. thiamine transport via ABC system, EC 7.6.2.p
   Thiamin [extracellular space] + H2O [cytosol] + ATP [cytosol] -> ADP [cytosol] + Phosphate [cytosol] + H+ [cytosol] + Thiamin [cytosol]
   Genes: B1H56_RS07280 or B1H56_RS07285

36. cellobiose transport via PEP:Pyr PTS
   CELB [extracellular space] + Phosphoenolpyruvate [cytosol] <-> cellobiose 6-phoshate [cytosol] + Pyruvate [cytosol]
   Genes: B1H56_RS11930

37. Adenosylcobalamin transport via ABC system (periplasm), EC 3.6.3.33
   Calomide [extracellular space] + H2O [cytosol] + ATP [cytosol] -> ADP [cytosol] + Phosphate [cytosol] + H+ [cytosol] + Calomide [cytosol]
   Genes: B1H56_RS10525

38. Chloride/proton antiport
   2 Cl- [extracellular space] + H+ [cytosol] <-> 2 Cl- [cytosol] + H+ [extracellular space]
   Genes: B1H56_RS08480

39. ATP phosphohydrolase (ferric-ion-transporting), EC 3.6.3.30, 7.2.2.e
   H2O [cytosol] + ATP [cytosol] + fe3 [extracellular space] -> ADP [cytosol] + Phosphate [cytosol] + H+ [cytosol] + fe3 [cytosol]

40. O2 transport via diffusion
   O2 [extracellular space] <-> O2 [cytosol]

41. CO2 transporter via diffusion
   CO2 [extracellular space] <-> CO2 [cytosol]

42. ADNt2r
   H+ [extracellular space] + Adenosine [extracellular space] -> H+ [cytosol] + Adenosine [cytosol]

43. calcium transport in/out via proton antiporter, EC 2.A.19.-.-
   Ca2+ [extracellular space] + H+ [cytosol] -> Ca2+ [cytosol] + H+ [extracellular space]

44. NMN permease (periplasm)
   Nicotinamide ribonucleotide [extracellular space] -> Nicotinamide ribonucleotide [cytosol]

45. Transport of 7,8-diaminononanoate, extracellular
   7-8-Diaminononanoate [cytosol] + H+ [cytosol] -> H+ [extracellular space] + 7-8-Diaminononanoate [extracellular space]

46. S-adenosylmethionine permease SAM3
   S-Adenosyl-L-methionine [extracellular space] + H+ [extracellular space] -> S-Adenosyl-L-methionine [cytosol] + H+ [cytosol]

47. Dephospho-CoA transporter
   2 H+ [extracellular space] + Dephospho-CoA [extracellular space] -> 2 H+ [cytosol] + Dephospho-CoA [cytosol]

48. dTTP reversible uniport
   TTP [extracellular space] -> TTP [cytosol]

49. Heme transport via ABC system
   H2O [cytosol] + ATP [cytosol] + Heme [extracellular space] -> ADP [cytosol] + Phosphate [cytosol] + Heme [cytosol] + H+ [cytosol]

50. L-lysine transport in via proton symport (periplasm)
   L-Lysine [extracellular space] + H+ [extracellular space] -> L-Lysine [cytosol] + H+ [cytosol]

51. ZN2t4
   Zn2+ [extracellular space] + H+ [cytosol] + K+ [cytosol] -> Zn2+ [cytosol] + H+ [extracellular space] + K+ [extracellular space]

52. L-tryptophan transport in via proton symport, EC 2.A.3.1.-
   L-Tryptophan [extracellular space] + H+ [extracellular space] -> L-Tryptophan [cytosol] + H+ [cytosol]

53. NADP transporter
   NADP [extracellular space] -> NADP [cytosol]

54. manganese transport in via proton symport, EC 2.A.55.-.-
   Mn2+ [extracellular space] + H+ [extracellular space] -> Mn2+ [cytosol] + H+ [cytosol]

55. Guanosine ion-coupled transport
   H+ [extracellular space] + Guanosine [extracellular space] -> H+ [cytosol] + Guanosine [cytosol]

56. Transport of 8-amino-7-oxononanoate, extracellular
   H+ [extracellular space] + 8-Amino-7-oxononanoate [extracellular space] -> H+ [cytosol] + 8-Amino-7-oxononanoate [cytosol]

57. folate transport via proton simport
   H+ [extracellular space] + Folate [extracellular space] -> H+ [cytosol] + Folate [cytosol]

58. oligopeptide-transporting ATPase, EC 3.6.3.23, 3.A.1.5.-
   H2O [cytosol] + ATP [cytosol] + Ala-His [extracellular space] -> ADP [cytosol] + Phosphate [cytosol] + H+ [cytosol] + Ala-His [cytosol]

59. 1,2 diacylglycerol transport via flipping (periplasm to cytoplasm, n-C18:0)
   1,2-Diacyl-sn-glycerol dioctadecanoyl [extracellular space] -> 1,2-Diacyl-sn-glycerol dioctadecanoyl [cytosol]

60. Reduced glutathione via ABC system (periplasm), EC 7.4.2.i
   H2O [cytosol] + ATP [cytosol] + GSH [extracellular space] -> ADP [cytosol] + Phosphate [cytosol] + GSH [cytosol] + H+ [cytosol]

61. D-alanyl-D-alanine (DalaDala) transport via ABC system (periplasm), EC 3.6.3.23
   H2O [cytosol] + ATP [cytosol] + Ala-Ala [extracellular space] -> ADP [cytosol] + Phosphate [cytosol] + H+ [cytosol] + Ala-Ala [cytosol]

62. TRANS-RXNBWI-115525
   H+ [cytosol] + fe3 [extracellular space] -> H+ [extracellular space] + fe3 [cytosol]

63. Nitrate reductase (Ubiquinol-8), EC 1.7.99.4
   H+ [extracellular space] + Nitrate [cytosol] + Ubiquinol-8 [cytosol] -> H2O [cytosol] + Nitrite [cytosol] + Ubiquinone-8 [cytosol]

64. Copper transport via ABC system
   Cu2+ [extracellular space] + H2O [cytosol] + ATP [cytosol] -> Cu2+ [cytosol] + ADP [cytosol] + Phosphate [cytosol] + H+ [cytosol]
   Genes: WP_066520034.1 or B1H56_RS07825

65. Copper-transporting ATPase, EC 3.6.3.-, 3.6.3.4, 3.A.3.-.-
   H2O [cytosol] + ATP [cytosol] + Cu2+ [cytosol] -> ADP [cytosol] + Phosphate [cytosol] + Cu2+ [extracellular space] + H+ [cytosol]
   Genes: WP_066520034.1 or B1H56_RS07825

66. monosaccharide-transporting ATPase, EC 3.6.3.17
   D-Ribose [extracellular space] + H2O [cytosol] + ATP [cytosol] -> ADP [cytosol] + Phosphate [cytosol] + H+ [cytosol] + D-Ribose [cytosol]
   Genes: B1H56_RS01710 or B1H56_RS13860 or B1H56_RS13485 or B1H56_RS11970 or ((B1H56_RS11430 or B1H56_RS11955) and (B1H56_RS00175 or B1H56_RS10010 or B1H56_RS00445 or B1H56_RS11110 or B1H56_RS12370 or B1H56_RS07590 or B1H56_RS01185 or B1H56_RS11095 or B1H56_RS02080 or B1H56_RS01970 or B1H56_RS00440 or B1H56_RS07320 or B1H56_RS11975))

67. D-ribose transport out via ABC system, EC 3.A.1.2.-
   H2O [cytosol] + ATP [cytosol] + D-Ribose [cytosol] -> ADP [cytosol] + Phosphate [cytosol] + H+ [cytosol] + D-Ribose [extracellular space]
   Genes: (B1H56_RS11430 or B1H56_RS11955) and (B1H56_RS00175 or B1H56_RS10010 or B1H56_RS00445 or B1H56_RS11110 or B1H56_RS12370 or B1H56_RS07590 or B1H56_RS01185 or B1H56_RS11095 or B1H56_RS02080 or B1H56_RS01970 or B1H56_RS00440 or B1H56_RS07320 or B1H56_RS11975)

68. magnesium transport in/out via permease (no H+), EC 1.A.35.-.-
   Mg [cytosol] <-> Mg [extracellular space]
   Genes: B1H56_RS05525 or B1H56_RS01545

69. Mg2+-importing ATPase, EC 3.6.3.2, 7.2.2.m
   H2O [cytosol] + ATP [cytosol] + Mg [extracellular space] -> ADP [cytosol] + Phosphate [cytosol] + H+ [cytosol] + Mg [cytosol]

70. magnesium (Mg+2) transport in/out via proton antiport (periplasm)
   2 H+ [cytosol] + Mg [extracellular space] -> 2 H+ [extracellular space] + Mg [cytosol]

71. cytochrome-aa oxidase (2 protons translocated)
   cytochrome-aa-red [cytosol] + 0.5 O2 [cytosol] + 4 H+ [cytosol] -> cytochrome-aa-ox [cytosol] + H2O [cytosol] + 2 H+ [extracellular space]

72. cytochrome-aa reductase (menaquinol: 2 protons)
   Menaquinol 8 [cytosol] + cytochrome-aa-ox [cytosol] -> 2 H+ [extracellular space] + Menaquinone 8 [cytosol] + cytochrome-aa-red [cytosol]

Genes: WP_197502971.1, B1H56_RS07785, B1H56_RS04665, WP_066520034.1, B1H56_RS07825, B1H56_RS09815, B1H56_RS09825, B1H56_RS00540, putP, B1H56_RS10525, B1H56_RS05105, B1H56_RS10705, B1H56_RS10670, B1H56_RS02015, B1H56_RS02365, trkA, pstB, B1H56_RS12240, B1H56_RS06565, B1H56_RS12115, B1H56_RS05610, B1H56_RS11290, B1H56_RS10685, WP_242862057.1, pstC, B1H56_RS02610, B1H56_RS07525, B1H56_RS00880, B1H56_RS00875, B1H56_RS00865, B1H56_RS00870, B1H56_RS05280, B1H56_RS13790, B1H56_RS13435, kdpC, kdpA, kdpB, WP_242862018.1, feoB, B1H56_RS11430, B1H56_RS11955, B1H56_RS00175, B1H56_RS10010, B1H56_RS00445, B1H56_RS11110, B1H56_RS12370, B1H56_RS07590, B1H56_RS01185, B1H56_RS11095, B1H56_RS02080, B1H56_RS01970, B1H56_RS00440, B1H56_RS07320, B1H56_RS11975, B1H56_RS14135, B1H56_RS12170, B1H56_RS05525, B1H56_RS01545, B1H56_RS09135, B1H56_RS08055, B1H56_RS01710, B1H56_RS13860, B1H56_RS13485, B1H56_RS11970, B1H56_RS06420, B1H56_RS04985, B1H56_RS07280, B1H56_RS07285, B1H56_RS11930, B1H56_RS08480